Tyrosine, Tryptophan, and Phenylalanine Metabolism in Thermodesulfovibrio yellowstonii DSM 11347
Subsystem of No description (dengxiao01/model_contorl), a genome-scale metabolic model of Thermodesulfovibrio yellowstonii DSM 11347. It holds 4 reactions and 4 genes.
The model file names no subsystems; reactions are grouped by the subsystem or pathway that their identifiers have in BiGG, VMH, KEGG or MetaCyc, so a group may be only a fragment of its pathway.

1. mnxr104378, EC 1.1.1.25, 1.1.1.282
   H(+) + 3-dehydroshikimate + NADPH ⇌ NADP(+) + shikimate  (generic compartment 1)
   Genes: aroE;THEYE_A0423

2. mnxr104379, EC 2.7.1.71
   3-phosphoshikimate + H(+) + ADP ⇌ ATP + shikimate  (generic compartment 1)
   Genes: aroK;THEYE_A0154

3. mnxr153354, EC 4.2.3.4
   7-phospho-2-dehydro-3-deoxy-D-arabino-heptonate ⇌ 3-dehydroquinate + phosphate  (generic compartment 1)
   Genes: aroB;THEYE_A0155

4. mnxr153359, EC 4.2.1.10
   3-dehydroshikimate + H2O ⇌ 3-dehydroquinate  (generic compartment 1)
   Genes: aroD;THEYE_A1779